Tryptophan metabolism - Chryseobacterium sp. POL2
KEGG pathway chrp00380
Organism: Chryseobacterium sp. POL2 (Prokaryotes > Bacteria > Bacteroidota > Chryseobacterium)
The steps and any description are KEGG's general ones. This genome's genes are matched to them by orthology.
Only part of this genome's gene assignments is listed here.
Class: Metabolism > Amino acid metabolism

Reactions:
* 3-Hydroxyanthranilate => Cinnavalininate. 2 3-Hydroxyanthranilate + 4 Oxygen <=> Cinnavalininate + 2 Superoxide + 2 Hydrogen peroxide + 2 H+ (R02670, EC 1.11.1.21, 1.11.1.6). Catalysed by catalase: G6R40_06685; catalase-peroxidase: katG (G6R40_00890).
* 3-Indoleacetonitrile => Indole-3-acetate. 3-Indoleacetonitrile + 2 H2O <=> Indole-3-acetate + Ammonia (R03093, EC 3.5.5.1). Catalysed by nitrilase: G6R40_11385.
* 2-Oxoadipate => Glutaryl-CoA. 2-Oxoadipate + CoA + NAD+ <=> Glutaryl-CoA + CO2 + NADH + H+ (R01933, EC 1.2.1.-). Catalysed by dihydrolipoyl dehydrogenase: lpdA (G6R40_00940), lpdA (G6R40_01615); 2-oxoglutarate dehydrogenase E2 component (dihydrolipoamide succinyltransferase): G6R40_00860, odhB (G6R40_14175).
